new_model_v2 (LewisLabUCSD/celegans_reconciliation): Exchange
Organism: an organism or community that the file does not name
91 reactions and 25 genes.

- Acetyl-CoA [mitochondrion] <=> Acetyl-CoA [cytosol]. accoatm, no gene assigned.
- NAD+ [mitochondrion] <=> NAD+ [cytosol]. nadtm, no gene assigned.
- NADH [mitochondrion] <=> NADH [cytosol]. nadhtm, no gene assigned.
- NADP+ [mitochondrion] <=> NADP+ [cytosol]. nadptm, no gene assigned.
- NADPH [mitochondrion] <=> NADPH [cytosol]. nadphtm, no gene assigned.
- Glycerol 3-phosphate [cytosol] + Phosphate [mitochondrion] => Glycerol 3-phosphate [mitochondrion] + Phosphate [cytosol]. Major Facilitator(MFS) TCDB:2.A.1.4.7, no gene assigned.
- H+ [cytosol] + Pyruvate [cytosol] <=> H+ [mitochondrion] + Pyruvate [mitochondrion]. pyruvate mitochondrial transport via proton symport, no gene assigned. PMID 19087963.
- RX [cytosol] <=> RX [mitochondrion]. RX transport, no gene assigned.
- L-Selenomethionine [cytosol] => L-Selenomethionine [mitochondrion]. Ubiquinol 8 transport, no gene assigned.
- L-Methionyl-tRNA (Met) [cytosol] <=> L-Methionyl-tRNA (Met) [mitochondrion]. Met tRNA transport, no gene assigned.
- tRNA(sec) [cytosol] <=> tRNA(sec) [mitochondrion]. Sec tRNA transport, no gene assigned.
- L-serine [cytosol] => L-serine [mitochondrion]. Transport reaction, no gene assigned.
- Propanoyl-CoA [cytosol] <=> Propanoyl-CoA [mitochondrion]. r1291, no gene assigned.
- Bicarbonate [cytosol] <=> Bicarbonate [mitochondrion]. Free diffusion, no gene assigned.
- L-tyrosine [cytosol] => L-tyrosine [mitochondrion]. tyrtm, no gene assigned.
- O2 [cytosol] <=> O2 [mitochondrion]. oxtm, no gene assigned.
- ATP [cytosol] + CoA [cytosol] + arachidate [extracellular space] => arachidoyl-CoA [cytosol] + Diphosphate [cytosol] + AMP [cytosol]. ARACHFATPtc, encoded by T27A1.5 or Y43F4B.7 or H32K16.1 or Y38H6C.17 or C44B7.6 or F59B2.2 or D1009.1 or F28D1.9.
- 2 Sodium [extracellular space] + Chloride [extracellular space] + L-Carnitine [extracellular space] => Chloride [cytosol] + L-Carnitine [cytosol] + 2 Sodium [cytosol]. Carnitine Transport by Atb0, encoded by T03F7.1.
- L-cysteine [extracellular space] + Sodium [extracellular space] <=> L-cysteine [cytosol] + Sodium [cytosol]. CYSSNAT4te, encoded by M01G5.5.
- H+ [extracellular space] + Cytidine [extracellular space] <=> H+ [cytosol] + Cytidine [cytosol]. CYTDt2r, encoded by F52H2.4 or ZK822.5.
- H+ [extracellular space] + Dopamine [extracellular space] <=> H+ [cytosol] + Dopamine [cytosol]. Dopa Transport by Ent4, encoded by F27E11.2 or F27E11.1.
- 5,6,7,8-Tetrahydrofolate => in the extracellular space. THF transport, encoded by C06H2.4. LOCUS:_folt-1 Closed in the default model.
- H+ [nucleus] <=> H+ [cytosol]. Htn, no gene assigned.
- H2O [cytosol] + ATP [cytosol] + Folate [cytosol] => Phosphate [cytosol] + H+ [cytosol] + ADP [cytosol] + Folate [extracellular space]. Folate Transport by ABCa11, encoded by F14F4.3 or Y39D8C.1 or F12B6.1 or C48B4.4 or Y53C10A.9 or F56F4.6 or F57C12.5 or F57C12.4 or F57C12.5 or F57C12.4 or C34G6.4 or F20B6.3.
- 2-Oxoglutarate [cytosol] + Sodium [extracellular space] + Folate [extracellular space] <=> 2-Oxoglutarate [extracellular space] + Folate [cytosol] + Sodium [cytosol]. Folate Transport by Oat1, encoded by F14F4.3.
Boundary reactions, cytosol, both ways: Peptide.
Boundary reactions, extracellular space, both ways: (R)-lipoate; Phosphate; H2O; H+; CO2; Beta-D-glucose; L-arginine; L-histidine; L-isoleucine; L-leucine; L-methionine; phenylalanine; L-threonine; L-tryptophan; L-valine; O2; L-lysine; Adenosylcobalamin; Folate; myo-Inositol; N-Acetyl-D-glucosamine; Uridine; Thymine; Guanosine; Cytidine; Adenosine; p-aminobenzoate; Thiamin; biotin; (R)-pantothenate; Choline; Citrate; Nicotinate; Nicotinamide; Pyridoxamine; Pyridoxine; Pyridoxal; Riboflavin; Protoheme; sitosterol; Ca2+; cu2+; Manganese; Chloride; Zn(2+); potassium; Sodium; Fe2+; Mg2; Peptide; glycogenin; Formate; Reduced glutathione.
Boundary reactions, extracellular space, leaves the system: Urea; ammonia; L-asparagine; L-alanine; L-aspartate; L-cysteine; L-glutamate; L-glutamine; Glycine; L-serine; L-tyrosine; L-proline.

Genes: T27A1.5, Y43F4B.7, H32K16.1, Y38H6C.17, C44B7.6, F59B2.2, D1009.1, F28D1.9, T03F7.1, M01G5.5, F52H2.4, ZK822.5, F27E11.2, F27E11.1, F14F4.3, Y39D8C.1, F12B6.1, C48B4.4, Y53C10A.9, F56F4.6, F57C12.5, F57C12.4, C34G6.4, F20B6.3, C06H2.4